Cardiolipin Biosynthesis CL(a-13:0/i-22:0/i-16:0/18:2(9Z,11Z)) (SMP0048657, PW049564)

Organism: Homo sapiens
Category: Disease

Description
Cardiolipin (CL) is an important component of the inner mitochondrial membrane where it constitutes about 20% of the total lipid composition. It is essential for the optimal function of numerous enzymes that are involved in mitochondrial energy metabolism. (Wikipedia) Cardiolipin biosynthesis occurs mainly in the mitochondria, but there also exists an alternative synthesis route for CDP-diacylglycerol that takes place in the endoplasmic reticulum. This second route may supplement this pathway. All membrane-localized enzymes are coloured dark green in the image. First, dihydroxyacetone phosphate (or glycerone phosphate) from glycolysis is used by the cytosolic enzyme glycerol-3-phosphate dehydrogenase [NAD(+)] to synthesize sn-glycerol 3-phosphate. Second, the mitochondrial outer membrane enzyme glycerol-3-phosphate acyltransferase esterifies an acyl-group to the sn-1 position of sn-glycerol 3-phosphate to form 1-acyl-sn-glycerol 3-phosphate (lysophosphatidic acid or LPA). Third, the enzyme 1-acyl-sn-glycerol-3-phosphate acyltransferase converts LPA into phosphatidic acid (PA or 1,2-diacyl-sn-glycerol 3-phosphate) by esterifying an acyl-group to the sn-2 position of the glycerol backbone. PA is then transferred to the inner mitochondrial membrane to continue cardiolipin synthesis. Fourth, magnesium-dependent phosphatidate cytidylyltransferase catalyzes the conversion of PA into CDP-diacylglycerol. Fifth, CDP-diacylglycerol--glycerol-3-phosphate 3-phosphatidyltransferase synthesizes phosphatidylglycerophosphate (PGP). Sixth, phosphatidylglycerophosphatase and protein-tyrosine phosphatase dephosphorylates PGP to form phosphatidylglycerol (PG). Last, cardiolipin synthase catalyzes the synthesis of cardiolipin by transferring a phosphatidyl group from a second CDP-diacylglycerol to PG. It requires a divalent metal cation cofactor. Newly synthesized cardiolipins undergo remodeling, a process carried out by the enzyme tafazzin. A mutated tafazzin gene disrupts this post-synthetic remodeling and causes Barth syndrome (BTHS), an X-linked human disease (PMID: 16973164). BTHS patients seem to lack acyl specificity and consequently, many potential cardiolipin species can exist (PMID: 16226238).

Reactions
1. NADH + Dihydroxyacetone phosphate + Hydrogen Ion => NAD + Glycerol 3-phosphate; catalyst: Glycerol-3-phosphate dehydrogenase [NAD(+)], cytoplasmic (GPD1)
2. Anteisotridecanoyl-CoA + Glycerol 3-phosphate => Coenzyme A + LPA(a-13:0/0:0); catalyst: Glycerol-3-phosphate acyltransferase 1, mitochondrial (GPAM)
3. LPA(a-13:0/0:0) + Isodocosanoyl-CoA => Coenzyme A + PA(a-13:0/i-22:0); catalyst: 1-acyl-sn-glycerol-3-phosphate acyltransferase epsilon (AGPAT5)
4. Cytidine triphosphate + PA(a-13:0/i-22:0) => CDP-DG(a-13:0/i-22:0) + Pyrophosphate; catalyst: Phosphatidate cytidylyltransferase 2 (CDS2); EC 2.7.7.41
5. CDP-DG(a-13:0/i-22:0) + Glycerol 3-phosphate => PGP(a-13:0/i-22:0) + Cytidine monophosphate; catalyst: CDP-diacylglycerol--glycerol-3-phosphate 3-phosphatidyltransferase, mitochondrial (PGS1); EC 2.7.8.5
6. PGP(a-13:0/i-22:0) + Water => PG(a-13:0/i-22:0) + Phosphate; catalyst: Phosphatidylglycerophosphatase and protein-tyrosine phosphatase 1 (PTPMT1)
7. CDP-DG(i-16:0/18:2(9Z,11Z)) + PG(a-13:0/i-22:0) => Cytidine monophosphate + CL(a-13:0/i-22:0/i-16:0/18:2(9Z,11Z)); catalyst: Cardiolipin synthase (CRLS1)

Linked pathways
Glycolysis via Dihydroxyacetone phosphate

Proteins
Phosphatidate cytidylyltransferase 2 (CDS2, O95674); Cardiolipin synthase (CRLS1, Q9UJA2); CDP-diacylglycerol--glycerol-3-phosphate 3-phosphatidyltransferase, mitochondrial (PGS1, Q32NB8); Glycerol-3-phosphate acyltransferase 1, mitochondrial (GPAM, Q9HCL2); Glycerol-3-phosphate dehydrogenase [NAD(+)], cytoplasmic (GPD1, P21695); Phosphatidylglycerophosphatase and protein-tyrosine phosphatase 1 (PTPMT1, Q8WUK0); 1-acyl-sn-glycerol-3-phosphate acyltransferase epsilon (AGPAT5, Q9NUQ2)

Metabolites
Anteisotridecanoyl-CoA; CDP-DG(a-13:0/i-22:0); CDP-DG(i-16:0/18:2(9Z,11Z)); CL(a-13:0/i-22:0/i-16:0/18:2(9Z,11Z)); Coenzyme A; Cytidine monophosphate; Cytidine triphosphate; Dihydroxyacetone phosphate; Glycerol 3-phosphate; Hydrogen Ion; Isodocosanoyl-CoA; LPA(a-13:0/0:0); NAD; NADH; PA(a-13:0/i-22:0); PG(a-13:0/i-22:0); PGP(a-13:0/i-22:0); Phosphate; Pyrophosphate; Water

References
PMID 16678169, PMID 21173190, PMID 22409430, PMID 18238778, PMID 16460752, PMID 24549054, PMID 7772607, PMID 14702039, PMID 17974005